One subsystem of AGORA2 Staphylococcus epidermidis NIHLM018, a genome-scale metabolic model of Staphylococcus epidermidis NIHLM018, version 2.01: 13 reactions and 15 genes.

- 5-amino-1-(5-phospho-D-ribosyl)imidazole-4-carboxylate + proton => 5-amino-1-(5-phospho-D-ribosyl)imidazole + Carbon dioxide in the cytosol. 5aizc decarboxylase (EC 4.1.1.21), encoded by (HMPREF9979_RS01275 and HMPREF9979_RS01280) or HMPREF9979_RS01275 or HMPREF9979_RS01280.
- 5-Hydroxyisourate + Water <=> 5-Hydroxy-2-oxo-4-ureido-2,5-dihydro-1H-imidazole-5-carboxylate + proton in the cytosol. 5-Hydroxyisourate amidohydrolase, encoded by EQW00_RS08235 [WP_001830129.1] or HMPREF9979_RS06975.
- Adenosine + Water => Adenine + D-ribose in the cytosol. adenosine hydrolase (EC 3.2.2.8), encoded by HMPREF9979_RS09615.
- 2-deoxyadenosine + hydrogenphosphate <=> 2-Deoxy-D-ribose 1-phosphate + Adenine in the cytosol. Purine-Nucleoside Phosphorylase (Deoxyadenosine) (EC 2.4.2.1), encoded by HMPREF9979_RS03140 or WP_002440540.1.
- Deoxyguanosine + hydrogenphosphate <=> 2-Deoxy-D-ribose 1-phosphate + Guanine in the cytosol. Purine-Nucleoside Phosphorylase (Deoxyguanosine) (EC 2.4.2.1, 2.4.2.4), encoded by HMPREF9979_RS03140 or WP_002440540.1.
- Deoxyinosine + hydrogenphosphate <=> 2-Deoxy-D-ribose 1-phosphate + Hypoxanthine in the cytosol. Purine-Nucleoside Phosphorylase (Deoxyinosine) (EC 2.4.2.1, 2.4.2.4), encoded by HMPREF9979_RS03140 or WP_002440540.1.
- Inosine + hydrogenphosphate <=> Hypoxanthine + alpha-D-Ribose 1-phosphate in the cytosol. Purine-Nucleoside Phosphorylase (Inosine) (EC 2.4.2.1, 2.4.2.15), encoded by HMPREF9979_RS03140 or WP_002440540.1.
- Nebularine + hydrogenphosphate <=> Purine + alpha-D-Ribose 1-phosphate in the cytosol. Purine nucleoside:orthophosphate ribosyltransferase, encoded by WP_002440540.1.
- Guanosine + hydrogenphosphate <=> Guanine + alpha-D-Ribose 1-phosphate in the cytosol. Purine-Nucleoside Phosphorylase (Guanosine) (EC 2.4.2.1, 2.4.2.15), encoded by HMPREF9979_RS03140 or WP_002440540.1.
- hydrogenphosphate + Urate-3-ribonucleoside <=> alpha-D-Ribose 1-phosphate + Urate in the cytosol. Urate-3-ribonucleoside:orthophosphate D-ribosyltransferase, encoded by HMPREF9979_RS03150 or WP_002440546.1.
- allantoate + Water <=> (-)-Ureidoglycolate + Urea in the cytosol. Allantoate amidinohydrolase (EC 3.5.3.4), encoded by hutG [WP_001831441.1].
- 5-Phospho-alpha-D-ribose 1-diphosphate + Xanthine => Diphosphate + Xanthosine 5-phosphate in the cytosol. xanthine phosphoribosyltransferase (EC 2.4.2.22, 2.4.2.8), encoded by 979215.3.1771.peg.
- Diphosphate + Xanthosine 5-phosphate <=> 5-Phospho-alpha-D-ribose 1-diphosphate + Xanthine in the cytosol. Xanthine phosphoribosyltransferase, reversible (EC 2.4.2.22, 2.4.2.8), encoded by (hpt [WP_001832216.1] or HMPREF9979_RS10485) or (xpt [WP_001829410.1] or HMPREF9979_RS02830).

Genes: HMPREF9979_RS01275, HMPREF9979_RS01280, EQW00_RS08235, HMPREF9979_RS06975, HMPREF9979_RS09615, hutG, WP_002440540.1, HMPREF9979_RS03140, HMPREF9979_RS03150, WP_002440546.1, 979215.3.1771.peg, hpt, HMPREF9979_RS10485, xpt, HMPREF9979_RS02830

Subsystem: Purine catabolism